One subsystem of AGORA2 Streptococcus anginosus CCUG 39159, a genome-scale metabolic model of Streptococcus anginosus CCUG 39159, version 2.01: 22 reactions and 18 genes.

1. Carbamoyl-Phosphate Synthase (Glutamine-Hydrolysing), EC 6.3.5.5
   2 ATP + L-glutamine + H2O + Bicarbonate => 2 ADP + Carbamoyl phosphate + L-glutamate + 2 H+ + phosphate  (cytosol)
   Genes: 1095729.3.1003_4.peg or 1095729.3.1004_1.peg

2. aspartate carbamoyltransferase, EC 2.1.3.2
   L-aspartate + Carbamoyl phosphate => N-Carbamoyl-L-aspartate + H+ + phosphate  (cytosol)
   Genes: 1095729.3.1002_5.peg

3. Dihydroorotase, EC 3.5.2.3
   (S)-dihydroorotate + H2O <=> N-Carbamoyl-L-aspartate + H+  (cytosol)
   Genes: 1095729.3.437_6.peg

4. CTP Synthase (Glutamine), EC 6.3.4.2
   ATP + L-glutamine + H2O + UTP => ADP + CTP + L-glutamate + 2 H+ + phosphate  (cytosol)
   Genes: 1095729.3.925_19.peg

5. Fumarate dependent DHORD, EC 1.3.98.1
   (S)-dihydroorotate + Fumarate => Orotate + Succinate  (cytosol)
   Genes: 1095729.3.1015_9.peg or 1095729.3.2269_9.peg

6. Orotidine-5-phosphate pyrophosphate phosphoribosyltransferase, EC 2.4.2.10
   Orotate + 5-Phospho-alpha-D-ribose 1-diphosphate => Orotidine 5-phosphate + Diphosphate  (cytosol)
   Genes: 1095729.3.1019_13.peg

7. Orotidine-5-Phosphate Decarboxylase, EC 4.1.1.23
   H+ + Orotidine 5-phosphate => CO2 + UMP  (cytosol)
   Genes: 1095729.3.1017_14.peg

8. Uridine Kinase (ATP:Uridine), EC 2.7.1.213, 2.7.1.48
   ATP + Uridine => ADP + H+ + UMP  (cytosol)
   Genes: HMPREF1043_RS03515 or WP_003035036.1

9. cytidine kinase (dCTP:Cytidine), EC 2.7.1.48
   Cytidine + dCTP => CMP + dCDP + H+  (cytosol)
   Genes: HMPREF1043_RS03515

10. cytidine kinase (dUTP:Cytidine), EC 2.7.1.48
   Cytidine + dUTP => CMP + dUDP + H+  (cytosol)
   Genes: HMPREF1043_RS03515

11. cytidine kinase (dATP:Cytidine), EC 2.7.1.48
   Cytidine + dATP => CMP + dADP + H+  (cytosol)
   Genes: HMPREF1043_RS03515

12. cytidine kinase (dGTP:Cytidine), EC 2.7.1.48
   Cytidine + dGTP => CMP + dGDP + H+  (cytosol)
   Genes: HMPREF1043_RS03515

13. cytidine kinase (dTTP:Cytidine), EC 2.7.1.48
   Cytidine + dTTP => CMP + dTDP + H+  (cytosol)
   Genes: HMPREF1043_RS03515

14. uridine kinase (GTP:Uridine), EC 2.7.1.48
   GTP + Uridine => GDP + H+ + UMP  (cytosol)
   Genes: HMPREF1043_RS03515 or WP_003035036.1

15. uridine kinase (ITP:Uridine), EC 2.7.1.48
   ITP(3-) + Uridine => H+ + IDP(3-) + UMP  (cytosol)
   Genes: HMPREF1043_RS03515 or WP_003035036.1

16. uridine kinase (UTP:Uridine), EC 2.7.1.48
   Uridine + UTP => H+ + UDP + UMP  (cytosol)
   Genes: HMPREF1043_RS03515

17. uridine kinase (dCTP:Uridine), EC 2.7.1.48
   dCTP + Uridine => dCDP + H+ + UMP  (cytosol)
   Genes: HMPREF1043_RS03515

18. uridine kinase (dUTP:Uridine), EC 2.7.1.48
   dUTP + Uridine => dUDP + H+ + UMP  (cytosol)
   Genes: HMPREF1043_RS03515

19. uridine kinase (dATP:Uridine), EC 2.7.1.48
   dATP + Uridine => dADP + H+ + UMP  (cytosol)
   Genes: HMPREF1043_RS03515

20. uridine kinase (dGTP:Uridine), EC 2.7.1.48
   dGTP + Uridine => dGDP + H+ + UMP  (cytosol)
   Genes: HMPREF1043_RS03515

21. uridine kinase (dTTP:Uridine), EC 2.7.1.48
   dTTP + Uridine => dTDP + H+ + UMP  (cytosol)
   Genes: HMPREF1043_RS03515

22. yUMP synthetase, EC 4.2.1.70
   alpha-D-Ribose 5-phosphate + uracil <=> H2O + Pseudouridine 5-phosphate  (cytosol)
   Genes: (HMPREF1043_RS04690 and HMPREF1043_RS00130) or (unknown gene and (WP_003038616.1 or HMPREF1043_RS10895) and (HMPREF1043_RS01355 or HMPREF1043_RS03860) and HMPREF1043_RS03370 and unknown genes

Subsystem: Pyrimidine synthesis